Cardiolipin Biosynthesis CL(14:0/18:2(9Z,12Z)/22:1(13Z)/22:1(13Z)) (SMP0096893, PW097916)

Organism: Drosophila melanogaster
Category: Metabolic

Summary:
Cardiolipin (CL) is an important component of the inner mitochondrial membrane where it constitutes about 20% of the total lipid composition. It is essential for the optimal function of numerous enzymes that are involved in mitochondrial energy metabolism (Wikipedia). Cardiolipin biosynthesis occurs mainly in the mitochondria, but there also exists an alternative synthesis route for CDP-diacylglycerol that takes place in the endoplasmic reticulum. This second route may supplement this pathway. All membrane-localized enzymes are coloured dark green in the image. First, dihydroxyacetone phosphate (or glycerone phosphate) from glycolysis is used by the cytosolic enzyme glycerol-3-phosphate dehydrogenase [NAD(+)] to synthesize sn-glycerol 3-phosphate. Second, the mitochondrial outer membrane enzyme glycerol-3-phosphate acyltransferase esterifies an acyl-group to the sn-1 position of sn-glycerol 3-phosphate to form 1-acyl-sn-glycerol 3-phosphate (lysophosphatidic acid or LPA). Third, the enzyme 1-acyl-sn-glycerol-3-phosphate acyltransferase converts LPA into phosphatidic acid (PA or 1,2-diacyl-sn-glycerol 3-phosphate) by esterifying an acyl-group to the sn-2 position of the glycerol backbone. PA is then transferred to the inner mitochondrial membrane to continue cardiolipin synthesis. Fourth, magnesium-dependent phosphatidate cytidylyltransferase catalyzes the conversion of PA into CDP-diacylglycerol. Fifth, CDP-diacylglycerol--glycerol-3-phosphate 3-phosphatidyltransferase synthesizes phosphatidylglycerophosphate (PGP). Sixth, phosphatidylglycerophosphatase and protein-tyrosine phosphatase dephosphorylates PGP to form phosphatidylglycerol (PG). Last, cardiolipin synthase catalyzes the synthesis of cardiolipin by transferring a phosphatidyl group from a second CDP-diacylglycerol to PG. It requires a divalent metal cation cofactor.

Proteins:
Phosphatidate cytidylyltransferase (CdsA-RA, B6IDT4); BcDNA.GH07066 (mino, Q9Y137); 1-acyl-sn-glycerol-3-phosphate acyltransferase (Agpat1, Q9VYJ4); Glycerol-3-phosphate dehydrogenase [NAD(+)], cytoplasmic (Gpdh, Q9VML0); CDP-diacylglycerol--glycerol-3-phosphate 3-phosphatidyltransferase (PL D, Q9VE36); Phosphatidylglycerophosphatase and protein-tyrosine phosphatase 1 (PTPMT1, Q9VCI6); Probable cardiolipin synthase (CMP-forming) (CLS, Q9VBN4)

Metabolites:
CDP-DG(14:0/18:2(9Z,12Z)); CDP-DG(22:1(13Z)/22:1(13Z)); CL(14:0/18:2(9Z,12Z)/22:1(13Z)/22:1(13Z)); Coenzyme A; Cytidine monophosphate; Cytidine triphosphate; Dihydroxyacetone phosphate; Glycerol 3-phosphate; Hydrogen Ion; LPA(14:0/0:0); Linoleoyl-CoA; NAD; NADH; PA(14:0/18:2(9Z,12Z)); PG(14:0/18:2(9Z,12Z)); PGP(14:0/18:2(9Z,12Z)); Phosphate; Pyrophosphate; Tetradecanoyl-CoA; Water

Steps:
1. NADH + Dihydroxyacetone phosphate + Hydrogen Ion => NAD + Glycerol 3-phosphate; catalysed by Glycerol-3-phosphate dehydrogenase [NAD(+)], cytoplasmic (Gpdh)
2. Tetradecanoyl-CoA + Glycerol 3-phosphate => Coenzyme A + LPA(14:0/0:0); catalysed by BcDNA.GH07066 (mino)
3. Linoleoyl-CoA + LPA(14:0/0:0) => Coenzyme A + PA(14:0/18:2(9Z,12Z)); catalysed by 1-acyl-sn-glycerol-3-phosphate acyltransferase (Agpat1)
4. Transport: PA(14:0/18:2(9Z,12Z)) [Mitochondrial Outer Membrane] => PA(14:0/18:2(9Z,12Z)) [Mitochondrial Inner Membrane]
5. Cytidine triphosphate + PA(14:0/18:2(9Z,12Z)) => CDP-DG(14:0/18:2(9Z,12Z)) + Pyrophosphate; catalysed by Phosphatidate cytidylyltransferase (CdsA-RA); EC 2.7.7.41
6. CDP-DG(14:0/18:2(9Z,12Z)) + Glycerol 3-phosphate => PGP(14:0/18:2(9Z,12Z)) + Cytidine monophosphate; catalysed by CDP-diacylglycerol--glycerol-3-phosphate 3-phosphatidyltransferase (PL D); EC 2.7.8.5
7. PGP(14:0/18:2(9Z,12Z)) + Water => PG(14:0/18:2(9Z,12Z)) + Phosphate; catalysed by Phosphatidylglycerophosphatase and protein-tyrosine phosphatase 1 (PTPMT1)
8. CDP-DG(22:1(13Z)/22:1(13Z)) + PG(14:0/18:2(9Z,12Z)) => Cytidine monophosphate + CL(14:0/18:2(9Z,12Z)/22:1(13Z)/22:1(13Z)); catalysed by Probable cardiolipin synthase (CMP-forming) (CLS)

Linked pathways:
Glycolysis via Dihydroxyacetone phosphate

References:
PMID 21676256, PMID 22409430